Carnitine O-palmitoyltransferase 1, liver isoform (gene CPT1A, UniProt P50416, HMDBP00309, locus 11q13.2); also called CPT I, CPT1-L, CPTI-L, Carnitine O-palmitoyltransferase I, liver isoform, Carnitine palmitoyltransferase 1A (part 4 of 26)

Organism: Homo sapiens

Associated metabolites
TG(16:0/15:0/20:4(5Z,8Z,11Z,14Z)); TG(16:0/15:0/22:2(13Z,16Z)); TG(16:0/15:0/22:4(7Z,10Z,13Z,16Z)); TG(16:0/15:0/22:5(4Z,7Z,10Z,13Z,16Z)); TG(16:0/15:0/18:3(9Z,12Z,15Z)); TG(16:0/15:0/18:4(6Z,9Z,12Z,15Z)); TG(16:0/15:0/20:4(8Z,11Z,14Z,17Z)); TG(16:0/15:0/20:5(5Z,8Z,11Z,14Z,17Z)); TG(16:0/15:0/22:5(7Z,10Z,13Z,16Z,19Z)); TG(16:0/15:0/22:6(4Z,7Z,10Z,13Z,16Z,19Z)); TG(16:0/15:0/O-18:0); TG(16:0/16:0/22:0); TG(16:0/16:0/24:0); TG(16:0/16:0/14:1(9Z)); TG(16:0/16:0/20:3(5Z,8Z,11Z)); TG(16:0/16:0/22:1(13Z)); TG(16:0/16:0/24:1(15Z)); TG(16:0/16:0/18:3(6Z,9Z,12Z)); TG(16:0/16:0/20:2n6); TG(16:0/16:0/20:3n6); TG(16:0/16:0/22:2(13Z,16Z)); TG(16:0/16:0/22:4(7Z,10Z,13Z,16Z)); TG(16:0/16:0/22:5(4Z,7Z,10Z,13Z,16Z)); TG(16:0/16:0/18:4(6Z,9Z,12Z,15Z)); TG(16:0/16:0/20:4(8Z,11Z,14Z,17Z)); TG(16:0/16:0/20:5(5Z,8Z,11Z,14Z,17Z)); TG(16:0/16:0/22:5(7Z,10Z,13Z,16Z,19Z)); TG(16:0/16:0/O-18:0); TG(16:0/18:0/16:0); TG(16:0/18:0/22:0); TG(16:0/18:0/24:0); TG(16:0/18:0/14:1(9Z)); TG(16:0/18:0/16:1(9Z)); TG(16:0/18:0/18:1(11Z)); TG(16:0/18:0/20:3(5Z,8Z,11Z)); TG(16:0/18:0/22:1(13Z)); TG(16:0/18:0/24:1(15Z)); TG(16:0/18:0/18:3(6Z,9Z,12Z)); TG(16:0/18:0/20:2n6); TG(16:0/18:0/20:3n6); TG(16:0/18:0/22:2(13Z,16Z)); TG(16:0/18:0/22:4(7Z,10Z,13Z,16Z)); TG(16:0/18:0/22:5(4Z,7Z,10Z,13Z,16Z)); TG(16:0/18:0/18:3(9Z,12Z,15Z)); TG(16:0/18:0/18:4(6Z,9Z,12Z,15Z)); TG(16:0/18:0/20:4(8Z,11Z,14Z,17Z)); TG(16:0/18:0/20:5(5Z,8Z,11Z,14Z,17Z)); TG(16:0/18:0/22:5(7Z,10Z,13Z,16Z,19Z)); TG(16:0/18:0/22:6(4Z,7Z,10Z,13Z,16Z,19Z)); TG(16:0/18:0/O-18:0); TG(16:0/20:0/16:0); TG(16:0/20:0/18:0); TG(16:0/20:0/22:0); TG(16:0/20:0/24:0); TG(16:0/20:0/14:1(9Z)); TG(16:0/20:0/16:1(9Z)); TG(16:0/20:0/18:1(11Z)); TG(16:0/20:0/18:1(9Z)); TG(16:0/20:0/20:3(5Z,8Z,11Z)); TG(16:0/20:0/22:1(13Z)); TG(16:0/20:0/24:1(15Z)); TG(16:0/20:0/18:2(9Z,12Z)); TG(16:0/20:0/18:3(6Z,9Z,12Z)); TG(16:0/20:0/20:2n6); TG(16:0/20:0/20:3n6); TG(16:0/20:0/22:2(13Z,16Z)); TG(16:0/20:0/22:4(7Z,10Z,13Z,16Z)); TG(16:0/20:0/22:5(4Z,7Z,10Z,13Z,16Z)); TG(16:0/20:0/18:3(9Z,12Z,15Z)); TG(16:0/20:0/18:4(6Z,9Z,12Z,15Z)); TG(16:0/20:0/20:4(8Z,11Z,14Z,17Z)); TG(16:0/20:0/20:5(5Z,8Z,11Z,14Z,17Z)); TG(16:0/20:0/22:5(7Z,10Z,13Z,16Z,19Z)); TG(16:0/20:0/22:6(4Z,7Z,10Z,13Z,16Z,19Z)); TG(16:0/20:0/O-18:0); TG(16:0/22:0/16:0); TG(16:0/22:0/18:0); TG(16:0/22:0/20:0); TG(16:0/22:0/22:0); TG(16:0/22:0/24:0); TG(16:0/22:0/14:1(9Z)); TG(16:0/22:0/16:1(9Z)); TG(16:0/22:0/18:1(11Z)); TG(16:0/22:0/18:1(9Z)); TG(16:0/22:0/20:1(11Z)); TG(16:0/22:0/20:3(5Z,8Z,11Z)); TG(16:0/22:0/22:1(13Z)); TG(16:0/22:0/24:1(15Z)); TG(16:0/22:0/18:2(9Z,12Z)); TG(16:0/22:0/18:3(6Z,9Z,12Z)); TG(16:0/22:0/20:2n6); TG(16:0/22:0/20:3n6); TG(16:0/22:0/20:4(5Z,8Z,11Z,14Z)); TG(16:0/22:0/22:2(13Z,16Z)); TG(16:0/22:0/22:4(7Z,10Z,13Z,16Z)); TG(16:0/22:0/22:5(4Z,7Z,10Z,13Z,16Z)); TG(16:0/22:0/18:3(9Z,12Z,15Z)); TG(16:0/22:0/18:4(6Z,9Z,12Z,15Z)); TG(16:0/22:0/20:4(8Z,11Z,14Z,17Z)); TG(16:0/22:0/20:5(5Z,8Z,11Z,14Z,17Z)); TG(16:0/22:0/22:5(7Z,10Z,13Z,16Z,19Z)); TG(16:0/22:0/22:6(4Z,7Z,10Z,13Z,16Z,19Z)); TG(16:0/22:0/O-18:0); TG(16:0/24:0/16:0); TG(16:0/24:0/18:0); TG(16:0/24:0/20:0); TG(16:0/24:0/22:0); TG(16:0/24:0/24:0); TG(16:0/24:0/14:1(9Z)); TG(16:0/24:0/16:1(9Z)); TG(16:0/24:0/18:1(11Z)); TG(16:0/24:0/18:1(9Z)); TG(16:0/24:0/20:1(11Z)); TG(16:0/24:0/20:3(5Z,8Z,11Z)); TG(16:0/24:0/22:1(13Z)); TG(16:0/24:0/24:1(15Z)); TG(16:0/24:0/18:2(9Z,12Z)); TG(16:0/24:0/18:3(6Z,9Z,12Z)); TG(16:0/24:0/20:2n6); TG(16:0/24:0/20:3n6); TG(16:0/24:0/20:4(5Z,8Z,11Z,14Z)); TG(16:0/24:0/22:2(13Z,16Z)); TG(16:0/24:0/22:4(7Z,10Z,13Z,16Z)); TG(16:0/24:0/22:5(4Z,7Z,10Z,13Z,16Z)); TG(16:0/24:0/18:3(9Z,12Z,15Z)); TG(16:0/24:0/18:4(6Z,9Z,12Z,15Z)); TG(16:0/24:0/20:4(8Z,11Z,14Z,17Z)); TG(16:0/24:0/20:5(5Z,8Z,11Z,14Z,17Z)); TG(16:0/24:0/22:5(7Z,10Z,13Z,16Z,19Z)); TG(16:0/24:0/22:6(4Z,7Z,10Z,13Z,16Z,19Z)); TG(16:0/24:0/O-18:0); TG(16:0/14:1(9Z)/16:0); TG(16:0/14:1(9Z)/18:0); TG(16:0/14:1(9Z)/20:0); TG(16:0/14:1(9Z)/22:0); TG(16:0/14:1(9Z)/24:0); TG(16:0/14:1(9Z)/14:1(9Z)); TG(16:0/14:1(9Z)/16:1(9Z)); TG(16:0/14:1(9Z)/18:1(11Z)); TG(16:0/14:1(9Z)/18:1(9Z)); TG(16:0/14:1(9Z)/20:1(11Z)); TG(16:0/14:1(9Z)/20:3(5Z,8Z,11Z)); TG(16:0/14:1(9Z)/22:1(13Z)); TG(16:0/14:1(9Z)/24:1(15Z)); TG(16:0/14:1(9Z)/18:2(9Z,12Z)); TG(16:0/14:1(9Z)/18:3(6Z,9Z,12Z)); TG(16:0/14:1(9Z)/20:2n6); TG(16:0/14:1(9Z)/20:3n6); TG(16:0/14:1(9Z)/20:4(5Z,8Z,11Z,14Z)); TG(16:0/14:1(9Z)/22:2(13Z,16Z)); TG(16:0/14:1(9Z)/22:4(7Z,10Z,13Z,16Z)); TG(16:0/14:1(9Z)/22:5(4Z,7Z,10Z,13Z,16Z)); TG(16:0/14:1(9Z)/18:3(9Z,12Z,15Z)); TG(16:0/14:1(9Z)/18:4(6Z,9Z,12Z,15Z)); TG(16:0/14:1(9Z)/20:4(8Z,11Z,14Z,17Z)); TG(16:0/14:1(9Z)/20:5(5Z,8Z,11Z,14Z,17Z)); TG(16:0/14:1(9Z)/22:5(7Z,10Z,13Z,16Z,19Z)); TG(16:0/14:1(9Z)/22:6(4Z,7Z,10Z,13Z,16Z,19Z)); TG(16:0/14:1(9Z)/O-18:0); TG(16:0/16:1(9Z)/16:0); TG(16:0/16:1(9Z)/22:0); TG(16:0/16:1(9Z)/24:0); TG(16:0/16:1(9Z)/14:1(9Z)); TG(16:0/16:1(9Z)/18:1(11Z)); TG(16:0/16:1(9Z)/20:3(5Z,8Z,11Z)); TG(16:0/16:1(9Z)/22:1(13Z)); TG(16:0/16:1(9Z)/24:1(15Z)); TG(16:0/16:1(9Z)/18:3(6Z,9Z,12Z)); TG(16:0/16:1(9Z)/20:2n6); TG(16:0/16:1(9Z)/20:3n6); TG(16:0/16:1(9Z)/22:2(13Z,16Z)); TG(16:0/16:1(9Z)/22:4(7Z,10Z,13Z,16Z)); TG(16:0/16:1(9Z)/22:5(4Z,7Z,10Z,13Z,16Z)); TG(16:0/16:1(9Z)/18:3(9Z,12Z,15Z)); TG(16:0/16:1(9Z)/18:4(6Z,9Z,12Z,15Z)); TG(16:0/16:1(9Z)/20:4(8Z,11Z,14Z,17Z)); TG(16:0/16:1(9Z)/20:5(5Z,8Z,11Z,14Z,17Z)); TG(16:0/16:1(9Z)/22:5(7Z,10Z,13Z,16Z,19Z)); TG(16:0/16:1(9Z)/22:6(4Z,7Z,10Z,13Z,16Z,19Z)); TG(16:0/16:1(9Z)/O-18:0); TG(16:0/18:1(11Z)/16:0); TG(16:0/18:1(11Z)/18:0); TG(16:0/18:1(11Z)/20:0); TG(16:0/18:1(11Z)/22:0); TG(16:0/18:1(11Z)/24:0); TG(16:0/18:1(11Z)/14:1(9Z)); TG(16:0/18:1(11Z)/16:1(9Z)); TG(16:0/18:1(11Z)/18:1(11Z)); TG(16:0/18:1(11Z)/18:1(9Z)); TG(16:0/18:1(11Z)/20:1(11Z)); TG(16:0/18:1(11Z)/20:3(5Z,8Z,11Z)); TG(16:0/18:1(11Z)/22:1(13Z)); TG(16:0/18:1(11Z)/24:1(15Z)); TG(16:0/18:1(11Z)/18:2(9Z,12Z)); TG(16:0/18:1(11Z)/18:3(6Z,9Z,12Z)); TG(16:0/18:1(11Z)/20:2n6); TG(16:0/18:1(11Z)/20:3n6); TG(16:0/18:1(11Z)/20:4(5Z,8Z,11Z,14Z)); TG(16:0/18:1(11Z)/22:2(13Z,16Z)); TG(16:0/18:1(11Z)/22:4(7Z,10Z,13Z,16Z)); TG(16:0/18:1(11Z)/22:5(4Z,7Z,10Z,13Z,16Z)); TG(16:0/18:1(11Z)/18:3(9Z,12Z,15Z)); TG(16:0/18:1(11Z)/18:4(6Z,9Z,12Z,15Z)); TG(16:0/18:1(11Z)/20:4(8Z,11Z,14Z,17Z)); TG(16:0/18:1(11Z)/20:5(5Z,8Z,11Z,14Z,17Z)); TG(16:0/18:1(11Z)/22:5(7Z,10Z,13Z,16Z,19Z)); TG(16:0/18:1(11Z)/22:6(4Z,7Z,10Z,13Z,16Z,19Z)); TG(16:0/18:1(11Z)/O-18:0); TG(16:0/18:1(9Z)/16:0); TG(16:0/18:1(9Z)/18:0); TG(16:0/18:1(9Z)/22:0); TG(16:0/18:1(9Z)/24:0); TG(16:0/18:1(9Z)/14:1(9Z)); TG(16:0/18:1(9Z)/16:1(9Z)); TG(16:0/18:1(9Z)/18:1(11Z)); TG(16:0/18:1(9Z)/20:3(5Z,8Z,11Z)); TG(16:0/18:1(9Z)/22:1(13Z)); TG(16:0/18:1(9Z)/24:1(15Z)); TG(16:0/18:1(9Z)/18:3(6Z,9Z,12Z)); TG(16:0/18:1(9Z)/20:2n6); TG(16:0/18:1(9Z)/20:3n6); TG(16:0/18:1(9Z)/22:2(13Z,16Z)); TG(16:0/18:1(9Z)/22:4(7Z,10Z,13Z,16Z)); TG(16:0/18:1(9Z)/22:5(4Z,7Z,10Z,13Z,16Z)); TG(16:0/18:1(9Z)/18:3(9Z,12Z,15Z)); TG(16:0/18:1(9Z)/18:4(6Z,9Z,12Z,15Z)); TG(16:0/18:1(9Z)/20:4(8Z,11Z,14Z,17Z)); TG(16:0/18:1(9Z)/20:5(5Z,8Z,11Z,14Z,17Z)); TG(16:0/18:1(9Z)/22:5(7Z,10Z,13Z,16Z,19Z)); TG(16:0/18:1(9Z)/22:6(4Z,7Z,10Z,13Z,16Z,19Z)); TG(16:0/18:1(9Z)/O-18:0); TG(16:0/20:1(11Z)/16:0); TG(16:0/20:1(11Z)/18:0); TG(16:0/20:1(11Z)/20:0); TG(16:0/20:1(11Z)/22:0); TG(16:0/20:1(11Z)/24:0); TG(16:0/20:1(11Z)/14:1(9Z)); TG(16:0/20:1(11Z)/16:1(9Z)); TG(16:0/20:1(11Z)/18:1(11Z)); TG(16:0/20:1(11Z)/18:1(9Z)); TG(16:0/20:1(11Z)/20:3(5Z,8Z,11Z)); TG(16:0/20:1(11Z)/22:1(13Z)); TG(16:0/20:1(11Z)/24:1(15Z)); TG(16:0/20:1(11Z)/18:2(9Z,12Z)); TG(16:0/20:1(11Z)/18:3(6Z,9Z,12Z)); TG(16:0/20:1(11Z)/20:2n6); TG(16:0/20:1(11Z)/20:3n6); TG(16:0/20:1(11Z)/22:2(13Z,16Z)); TG(16:0/20:1(11Z)/22:4(7Z,10Z,13Z,16Z)); TG(16:0/20:1(11Z)/22:5(4Z,7Z,10Z,13Z,16Z)); TG(16:0/20:1(11Z)/18:3(9Z,12Z,15Z)); TG(16:0/20:1(11Z)/18:4(6Z,9Z,12Z,15Z)); TG(16:0/20:1(11Z)/20:4(8Z,11Z,14Z,17Z)); TG(16:0/20:1(11Z)/20:5(5Z,8Z,11Z,14Z,17Z)); TG(16:0/20:1(11Z)/22:5(7Z,10Z,13Z,16Z,19Z)); TG(16:0/20:1(11Z)/22:6(4Z,7Z,10Z,13Z,16Z,19Z)); TG(16:0/20:1(11Z)/O-18:0); TG(16:0/20:3(5Z,8Z,11Z)/16:0); TG(16:0/20:3(5Z,8Z,11Z)/18:0); TG(16:0/20:3(5Z,8Z,11Z)/20:0); TG(16:0/20:3(5Z,8Z,11Z)/22:0); TG(16:0/20:3(5Z,8Z,11Z)/24:0); TG(16:0/20:3(5Z,8Z,11Z)/14:1(9Z)); TG(16:0/20:3(5Z,8Z,11Z)/16:1(9Z)); TG(16:0/20:3(5Z,8Z,11Z)/18:1(11Z)); TG(16:0/20:3(5Z,8Z,11Z)/18:1(9Z)); TG(16:0/20:3(5Z,8Z,11Z)/20:1(11Z)); TG(16:0/20:3(5Z,8Z,11Z)/20:3(5Z,8Z,11Z)); TG(16:0/20:3(5Z,8Z,11Z)/22:1(13Z)); TG(16:0/20:3(5Z,8Z,11Z)/24:1(15Z)); TG(16:0/20:3(5Z,8Z,11Z)/18:2(9Z,12Z)); TG(16:0/20:3(5Z,8Z,11Z)/18:3(6Z,9Z,12Z)); TG(16:0/20:3(5Z,8Z,11Z)/20:2n6); TG(16:0/20:3(5Z,8Z,11Z)/20:3n6); TG(16:0/20:3(5Z,8Z,11Z)/20:4(5Z,8Z,11Z,14Z)); TG(16:0/20:3(5Z,8Z,11Z)/22:2(13Z,16Z)); TG(16:0/20:3(5Z,8Z,11Z)/22:4(7Z,10Z,13Z,16Z)); TG(16:0/20:3(5Z,8Z,11Z)/22:5(4Z,7Z,10Z,13Z,16Z)); TG(16:0/20:3(5Z,8Z,11Z)/18:3(9Z,12Z,15Z)); TG(16:0/20:3(5Z,8Z,11Z)/18:4(6Z,9Z,12Z,15Z)); TG(16:0/20:3(5Z,8Z,11Z)/20:4(8Z,11Z,14Z,17Z)); TG(16:0/20:3(5Z,8Z,11Z)/20:5(5Z,8Z,11Z,14Z,17Z)); TG(16:0/20:3(5Z,8Z,11Z)/22:5(7Z,10Z,13Z,16Z,19Z)); TG(16:0/20:3(5Z,8Z,11Z)/22:6(4Z,7Z,10Z,13Z,16Z,19Z)); TG(16:0/20:3(5Z,8Z,11Z)/O-18:0); TG(16:0/22:1(13Z)/16:0); TG(16:0/22:1(13Z)/18:0); TG(16:0/22:1(13Z)/20:0); TG(16:0/22:1(13Z)/22:0); TG(16:0/22:1(13Z)/24:0); TG(16:0/22:1(13Z)/14:1(9Z)); TG(16:0/22:1(13Z)/16:1(9Z)); TG(16:0/22:1(13Z)/18:1(11Z)); TG(16:0/22:1(13Z)/18:1(9Z)); TG(16:0/22:1(13Z)/20:1(11Z)); TG(16:0/22:1(13Z)/20:3(5Z,8Z,11Z)); TG(16:0/22:1(13Z)/22:1(13Z)); TG(16:0/22:1(13Z)/24:1(15Z)); TG(16:0/22:1(13Z)/18:2(9Z,12Z)); TG(16:0/22:1(13Z)/18:3(6Z,9Z,12Z)); TG(16:0/22:1(13Z)/20:2n6); TG(16:0/22:1(13Z)/20:3n6); TG(16:0/22:1(13Z)/20:4(5Z,8Z,11Z,14Z)); TG(16:0/22:1(13Z)/22:2(13Z,16Z)); TG(16:0/22:1(13Z)/22:4(7Z,10Z,13Z,16Z)); TG(16:0/22:1(13Z)/22:5(4Z,7Z,10Z,13Z,16Z)); TG(16:0/22:1(13Z)/18:3(9Z,12Z,15Z)); TG(16:0/22:1(13Z)/18:4(6Z,9Z,12Z,15Z)); TG(16:0/22:1(13Z)/20:4(8Z,11Z,14Z,17Z)); TG(16:0/22:1(13Z)/20:5(5Z,8Z,11Z,14Z,17Z)); TG(16:0/22:1(13Z)/22:5(7Z,10Z,13Z,16Z,19Z)); TG(16:0/22:1(13Z)/22:6(4Z,7Z,10Z,13Z,16Z,19Z)); TG(16:0/22:1(13Z)/O-18:0); TG(16:0/24:1(15Z)/16:0); TG(16:0/24:1(15Z)/18:0); TG(16:0/24:1(15Z)/20:0); TG(16:0/24:1(15Z)/22:0); TG(16:0/24:1(15Z)/24:0); TG(16:0/24:1(15Z)/14:1(9Z)); TG(16:0/24:1(15Z)/16:1(9Z)); TG(16:0/24:1(15Z)/18:1(11Z)); TG(16:0/24:1(15Z)/18:1(9Z)); TG(16:0/24:1(15Z)/20:1(11Z)); TG(16:0/24:1(15Z)/20:3(5Z,8Z,11Z)); TG(16:0/24:1(15Z)/22:1(13Z)); TG(16:0/24:1(15Z)/24:1(15Z)); TG(16:0/24:1(15Z)/18:2(9Z,12Z)); TG(16:0/24:1(15Z)/18:3(6Z,9Z,12Z)); TG(16:0/24:1(15Z)/20:2n6); TG(16:0/24:1(15Z)/20:3n6); TG(16:0/24:1(15Z)/20:4(5Z,8Z,11Z,14Z)); TG(16:0/24:1(15Z)/22:2(13Z,16Z)); TG(16:0/24:1(15Z)/22:4(7Z,10Z,13Z,16Z)); TG(16:0/24:1(15Z)/22:5(4Z,7Z,10Z,13Z,16Z)); TG(16:0/24:1(15Z)/18:3(9Z,12Z,15Z)); TG(16:0/24:1(15Z)/18:4(6Z,9Z,12Z,15Z)); TG(16:0/24:1(15Z)/20:4(8Z,11Z,14Z,17Z)); TG(16:0/24:1(15Z)/20:5(5Z,8Z,11Z,14Z,17Z)); TG(16:0/24:1(15Z)/22:5(7Z,10Z,13Z,16Z,19Z)); TG(16:0/24:1(15Z)/22:6(4Z,7Z,10Z,13Z,16Z,19Z)); TG(16:0/24:1(15Z)/O-18:0); TG(16:0/18:2(9Z,12Z)/16:0); TG(16:0/18:2(9Z,12Z)/18:0); TG(16:0/18:2(9Z,12Z)/22:0); TG(16:0/18:2(9Z,12Z)/24:0); TG(16:0/18:2(9Z,12Z)/14:1(9Z)); TG(16:0/18:2(9Z,12Z)/16:1(9Z)); TG(16:0/18:2(9Z,12Z)/18:1(11Z)); TG(16:0/18:2(9Z,12Z)/18:1(9Z)); TG(16:0/18:2(9Z,12Z)/20:3(5Z,8Z,11Z)); TG(16:0/18:2(9Z,12Z)/22:1(13Z)); TG(16:0/18:2(9Z,12Z)/24:1(15Z)); TG(16:0/18:2(9Z,12Z)/18:3(6Z,9Z,12Z)); TG(16:0/18:2(9Z,12Z)/20:2n6); TG(16:0/18:2(9Z,12Z)/20:3n6); TG(16:0/18:2(9Z,12Z)/22:2(13Z,16Z)); TG(16:0/18:2(9Z,12Z)/22:4(7Z,10Z,13Z,16Z)); TG(16:0/18:2(9Z,12Z)/22:5(4Z,7Z,10Z,13Z,16Z)); TG(16:0/18:2(9Z,12Z)/18:3(9Z,12Z,15Z)); TG(16:0/18:2(9Z,12Z)/18:4(6Z,9Z,12Z,15Z)); TG(16:0/18:2(9Z,12Z)/20:4(8Z,11Z,14Z,17Z)); TG(16:0/18:2(9Z,12Z)/20:5(5Z,8Z,11Z,14Z,17Z)); TG(16:0/18:2(9Z,12Z)/22:5(7Z,10Z,13Z,16Z,19Z)); TG(16:0/18:2(9Z,12Z)/22:6(4Z,7Z,10Z,13Z,16Z,19Z)); TG(16:0/18:2(9Z,12Z)/O-18:0); TG(16:0/18:3(6Z,9Z,12Z)/16:0); TG(16:0/18:3(6Z,9Z,12Z)/18:0); TG(16:0/18:3(6Z,9Z,12Z)/20:0); TG(16:0/18:3(6Z,9Z,12Z)/22:0); TG(16:0/18:3(6Z,9Z,12Z)/24:0); TG(16:0/18:3(6Z,9Z,12Z)/14:1(9Z)); TG(16:0/18:3(6Z,9Z,12Z)/16:1(9Z)); TG(16:0/18:3(6Z,9Z,12Z)/18:1(11Z)); TG(16:0/18:3(6Z,9Z,12Z)/18:1(9Z)); TG(16:0/18:3(6Z,9Z,12Z)/20:1(11Z)); TG(16:0/18:3(6Z,9Z,12Z)/20:3(5Z,8Z,11Z)); TG(16:0/18:3(6Z,9Z,12Z)/22:1(13Z)); TG(16:0/18:3(6Z,9Z,12Z)/24:1(15Z)); TG(16:0/18:3(6Z,9Z,12Z)/18:2(9Z,12Z)); TG(16:0/18:3(6Z,9Z,12Z)/18:3(6Z,9Z,12Z)); TG(16:0/18:3(6Z,9Z,12Z)/20:2n6); TG(16:0/18:3(6Z,9Z,12Z)/20:3n6); TG(16:0/18:3(6Z,9Z,12Z)/20:4(5Z,8Z,11Z,14Z)); TG(16:0/18:3(6Z,9Z,12Z)/22:2(13Z,16Z)); TG(16:0/18:3(6Z,9Z,12Z)/22:4(7Z,10Z,13Z,16Z)); TG(16:0/18:3(6Z,9Z,12Z)/22:5(4Z,7Z,10Z,13Z,16Z)); TG(16:0/18:3(6Z,9Z,12Z)/18:3(9Z,12Z,15Z)); TG(16:0/18:3(6Z,9Z,12Z)/18:4(6Z,9Z,12Z,15Z)); TG(16:0/18:3(6Z,9Z,12Z)/20:4(8Z,11Z,14Z,17Z)); TG(16:0/18:3(6Z,9Z,12Z)/20:5(5Z,8Z,11Z,14Z,17Z)); TG(16:0/18:3(6Z,9Z,12Z)/22:5(7Z,10Z,13Z,16Z,19Z)); TG(16:0/18:3(6Z,9Z,12Z)/22:6(4Z,7Z,10Z,13Z,16Z,19Z)); TG(16:0/18:3(6Z,9Z,12Z)/O-18:0); TG(16:0/20:2n6/16:0); TG(16:0/20:2n6/18:0); TG(16:0/20:2n6/20:0); TG(16:0/20:2n6/22:0); TG(16:0/20:2n6/24:0); TG(16:0/20:2n6/14:1(9Z)); TG(16:0/20:2n6/16:1(9Z)); TG(16:0/20:2n6/18:1(11Z)); TG(16:0/20:2n6/18:1(9Z)); TG(16:0/20:2n6/20:1(11Z)); TG(16:0/20:2n6/20:3(5Z,8Z,11Z)); TG(16:0/20:2n6/22:1(13Z)); TG(16:0/20:2n6/24:1(15Z)); TG(16:0/20:2n6/18:2(9Z,12Z)); TG(16:0/20:2n6/18:3(6Z,9Z,12Z)); TG(16:0/20:2n6/20:2n6); TG(16:0/20:2n6/20:3n6); TG(16:0/20:2n6/20:4(5Z,8Z,11Z,14Z)); TG(16:0/20:2n6/22:2(13Z,16Z)); TG(16:0/20:2n6/22:4(7Z,10Z,13Z,16Z)); TG(16:0/20:2n6/22:5(4Z,7Z,10Z,13Z,16Z)); TG(16:0/20:2n6/18:3(9Z,12Z,15Z)); TG(16:0/20:2n6/18:4(6Z,9Z,12Z,15Z)); TG(16:0/20:2n6/20:4(8Z,11Z,14Z,17Z)); TG(16:0/20:2n6/20:5(5Z,8Z,11Z,14Z,17Z)); TG(16:0/20:2n6/22:5(7Z,10Z,13Z,16Z,19Z)); TG(16:0/20:2n6/22:6(4Z,7Z,10Z,13Z,16Z,19Z)); TG(16:0/20:2n6/O-18:0); TG(16:0/20:3n6/16:0); TG(16:0/20:3n6/18:0); TG(16:0/20:3n6/20:0); TG(16:0/20:3n6/22:0); TG(16:0/20:3n6/24:0); TG(16:0/20:3n6/14:1(9Z)); TG(16:0/20:3n6/16:1(9Z)); TG(16:0/20:3n6/18:1(11Z)); TG(16:0/20:3n6/18:1(9Z)); TG(16:0/20:3n6/20:1(11Z)); TG(16:0/20:3n6/20:3(5Z,8Z,11Z)); TG(16:0/20:3n6/22:1(13Z)); TG(16:0/20:3n6/24:1(15Z)); TG(16:0/20:3n6/18:2(9Z,12Z)); TG(16:0/20:3n6/18:3(6Z,9Z,12Z)); TG(16:0/20:3n6/20:2n6); TG(16:0/20:3n6/20:3n6); TG(16:0/20:3n6/20:4(5Z,8Z,11Z,14Z)); TG(16:0/20:3n6/22:2(13Z,16Z)); TG(16:0/20:3n6/22:4(7Z,10Z,13Z,16Z)); TG(16:0/20:3n6/22:5(4Z,7Z,10Z,13Z,16Z)); TG(16:0/20:3n6/18:3(9Z,12Z,15Z)); TG(16:0/20:3n6/18:4(6Z,9Z,12Z,15Z)); TG(16:0/20:3n6/20:4(8Z,11Z,14Z,17Z)); TG(16:0/20:3n6/20:5(5Z,8Z,11Z,14Z,17Z)); TG(16:0/20:3n6/22:5(7Z,10Z,13Z,16Z,19Z)); TG(16:0/20:3n6/22:6(4Z,7Z,10Z,13Z,16Z,19Z)); TG(16:0/20:3n6/O-18:0); TG(16:0/20:4(5Z,8Z,11Z,14Z)/16:0); TG(16:0/20:4(5Z,8Z,11Z,14Z)/18:0); TG(16:0/20:4(5Z,8Z,11Z,14Z)/20:0); TG(16:0/20:4(5Z,8Z,11Z,14Z)/22:0); TG(16:0/20:4(5Z,8Z,11Z,14Z)/24:0); TG(16:0/20:4(5Z,8Z,11Z,14Z)/14:1(9Z)); TG(16:0/20:4(5Z,8Z,11Z,14Z)/16:1(9Z)); TG(16:0/20:4(5Z,8Z,11Z,14Z)/18:1(11Z)); TG(16:0/20:4(5Z,8Z,11Z,14Z)/18:1(9Z)); TG(16:0/20:4(5Z,8Z,11Z,14Z)/20:1(11Z)); TG(16:0/20:4(5Z,8Z,11Z,14Z)/20:3(5Z,8Z,11Z)); TG(16:0/20:4(5Z,8Z,11Z,14Z)/22:1(13Z)); TG(16:0/20:4(5Z,8Z,11Z,14Z)/24:1(15Z)); TG(16:0/20:4(5Z,8Z,11Z,14Z)/18:2(9Z,12Z)); TG(16:0/20:4(5Z,8Z,11Z,14Z)/18:3(6Z,9Z,12Z)); TG(16:0/20:4(5Z,8Z,11Z,14Z)/20:2n6); TG(16:0/20:4(5Z,8Z,11Z,14Z)/20:3n6); TG(16:0/20:4(5Z,8Z,11Z,14Z)/22:2(13Z,16Z)); TG(16:0/20:4(5Z,8Z,11Z,14Z)/22:4(7Z,10Z,13Z,16Z)); TG(16:0/20:4(5Z,8Z,11Z,14Z)/22:5(4Z,7Z,10Z,13Z,16Z)); TG(16:0/20:4(5Z,8Z,11Z,14Z)/18:3(9Z,12Z,15Z)); TG(16:0/20:4(5Z,8Z,11Z,14Z)/18:4(6Z,9Z,12Z,15Z)); TG(16:0/20:4(5Z,8Z,11Z,14Z)/20:4(8Z,11Z,14Z,17Z)); TG(16:0/20:4(5Z,8Z,11Z,14Z)/20:5(5Z,8Z,11Z,14Z,17Z)); TG(16:0/20:4(5Z,8Z,11Z,14Z)/22:5(7Z,10Z,13Z,16Z,19Z)); TG(16:0/20:4(5Z,8Z,11Z,14Z)/22:6(4Z,7Z,10Z,13Z,16Z,19Z)); TG(16:0/20:4(5Z,8Z,11Z,14Z)/O-18:0); TG(16:0/22:2(13Z,16Z)/16:0); TG(16:0/22:2(13Z,16Z)/18:0); TG(16:0/22:2(13Z,16Z)/20:0); TG(16:0/22:2(13Z,16Z)/22:0); TG(16:0/22:2(13Z,16Z)/24:0); TG(16:0/22:2(13Z,16Z)/14:1(9Z)); TG(16:0/22:2(13Z,16Z)/16:1(9Z)); TG(16:0/22:2(13Z,16Z)/18:1(11Z)); TG(16:0/22:2(13Z,16Z)/18:1(9Z)); TG(16:0/22:2(13Z,16Z)/20:1(11Z)); TG(16:0/22:2(13Z,16Z)/20:3(5Z,8Z,11Z)); TG(16:0/22:2(13Z,16Z)/22:1(13Z)); TG(16:0/22:2(13Z,16Z)/24:1(15Z)); TG(16:0/22:2(13Z,16Z)/18:2(9Z,12Z)); TG(16:0/22:2(13Z,16Z)/18:3(6Z,9Z,12Z)); TG(16:0/22:2(13Z,16Z)/20:2n6); TG(16:0/22:2(13Z,16Z)/20:3n6); TG(16:0/22:2(13Z,16Z)/20:4(5Z,8Z,11Z,14Z)); TG(16:0/22:2(13Z,16Z)/22:2(13Z,16Z)); TG(16:0/22:2(13Z,16Z)/22:4(7Z,10Z,13Z,16Z)); TG(16:0/22:2(13Z,16Z)/22:5(4Z,7Z,10Z,13Z,16Z)); TG(16:0/22:2(13Z,16Z)/18:3(9Z,12Z,15Z)); TG(16:0/22:2(13Z,16Z)/18:4(6Z,9Z,12Z,15Z)); TG(16:0/22:2(13Z,16Z)/20:4(8Z,11Z,14Z,17Z)); TG(16:0/22:2(13Z,16Z)/20:5(5Z,8Z,11Z,14Z,17Z)); TG(16:0/22:2(13Z,16Z)/22:5(7Z,10Z,13Z,16Z,19Z)); TG(16:0/22:2(13Z,16Z)/22:6(4Z,7Z,10Z,13Z,16Z,19Z)); TG(16:0/22:2(13Z,16Z)/O-18:0); TG(16:0/22:4(7Z,10Z,13Z,16Z)/16:0); TG(16:0/22:4(7Z,10Z,13Z,16Z)/18:0); TG(16:0/22:4(7Z,10Z,13Z,16Z)/20:0); TG(16:0/22:4(7Z,10Z,13Z,16Z)/22:0); TG(16:0/22:4(7Z,10Z,13Z,16Z)/24:0); TG(16:0/22:4(7Z,10Z,13Z,16Z)/14:1(9Z)); TG(16:0/22:4(7Z,10Z,13Z,16Z)/16:1(9Z)); TG(16:0/22:4(7Z,10Z,13Z,16Z)/18:1(11Z)); TG(16:0/22:4(7Z,10Z,13Z,16Z)/18:1(9Z)); TG(16:0/22:4(7Z,10Z,13Z,16Z)/20:1(11Z)); TG(16:0/22:4(7Z,10Z,13Z,16Z)/20:3(5Z,8Z,11Z)); TG(16:0/22:4(7Z,10Z,13Z,16Z)/22:1(13Z)); TG(16:0/22:4(7Z,10Z,13Z,16Z)/24:1(15Z)); TG(16:0/22:4(7Z,10Z,13Z,16Z)/18:2(9Z,12Z)); TG(16:0/22:4(7Z,10Z,13Z,16Z)/18:3(6Z,9Z,12Z)); TG(16:0/22:4(7Z,10Z,13Z,16Z)/20:2n6); TG(16:0/22:4(7Z,10Z,13Z,16Z)/20:3n6); TG(16:0/22:4(7Z,10Z,13Z,16Z)/20:4(5Z,8Z,11Z,14Z)); TG(16:0/22:4(7Z,10Z,13Z,16Z)/22:2(13Z,16Z)); TG(16:0/22:4(7Z,10Z,13Z,16Z)/22:4(7Z,10Z,13Z,16Z)); TG(16:0/22:4(7Z,10Z,13Z,16Z)/22:5(4Z,7Z,10Z,13Z,16Z)); TG(16:0/22:4(7Z,10Z,13Z,16Z)/18:3(9Z,12Z,15Z)); TG(16:0/22:4(7Z,10Z,13Z,16Z)/18:4(6Z,9Z,12Z,15Z)); TG(16:0/22:4(7Z,10Z,13Z,16Z)/20:4(8Z,11Z,14Z,17Z)); TG(16:0/22:4(7Z,10Z,13Z,16Z)/20:5(5Z,8Z,11Z,14Z,17Z)); TG(16:0/22:4(7Z,10Z,13Z,16Z)/22:5(7Z,10Z,13Z,16Z,19Z)); TG(16:0/22:4(7Z,10Z,13Z,16Z)/22:6(4Z,7Z,10Z,13Z,16Z,19Z)); TG(16:0/22:4(7Z,10Z,13Z,16Z)/O-18:0); TG(16:0/22:5(4Z,7Z,10Z,13Z,16Z)/16:0); TG(16:0/22:5(4Z,7Z,10Z,13Z,16Z)/18:0); TG(16:0/22:5(4Z,7Z,10Z,13Z,16Z)/20:0); TG(16:0/22:5(4Z,7Z,10Z,13Z,16Z)/22:0); TG(16:0/22:5(4Z,7Z,10Z,13Z,16Z)/24:0); TG(16:0/22:5(4Z,7Z,10Z,13Z,16Z)/14:1(9Z)); TG(16:0/22:5(4Z,7Z,10Z,13Z,16Z)/16:1(9Z)); TG(16:0/22:5(4Z,7Z,10Z,13Z,16Z)/18:1(11Z)); TG(16:0/22:5(4Z,7Z,10Z,13Z,16Z)/18:1(9Z)); TG(16:0/22:5(4Z,7Z,10Z,13Z,16Z)/20:1(11Z)); TG(16:0/22:5(4Z,7Z,10Z,13Z,16Z)/20:3(5Z,8Z,11Z)); TG(16:0/22:5(4Z,7Z,10Z,13Z,16Z)/22:1(13Z)); TG(16:0/22:5(4Z,7Z,10Z,13Z,16Z)/24:1(15Z)); TG(16:0/22:5(4Z,7Z,10Z,13Z,16Z)/18:2(9Z,12Z)); TG(16:0/22:5(4Z,7Z,10Z,13Z,16Z)/18:3(6Z,9Z,12Z)); TG(16:0/22:5(4Z,7Z,10Z,13Z,16Z)/20:2n6); TG(16:0/22:5(4Z,7Z,10Z,13Z,16Z)/20:3n6); TG(16:0/22:5(4Z,7Z,10Z,13Z,16Z)/20:4(5Z,8Z,11Z,14Z)); TG(16:0/22:5(4Z,7Z,10Z,13Z,16Z)/22:2(13Z,16Z)); TG(16:0/22:5(4Z,7Z,10Z,13Z,16Z)/22:4(7Z,10Z,13Z,16Z)); TG(16:0/22:5(4Z,7Z,10Z,13Z,16Z)/22:5(4Z,7Z,10Z,13Z,16Z)); TG(16:0/22:5(4Z,7Z,10Z,13Z,16Z)/18:3(9Z,12Z,15Z)); TG(16:0/22:5(4Z,7Z,10Z,13Z,16Z)/18:4(6Z,9Z,12Z,15Z)); TG(16:0/22:5(4Z,7Z,10Z,13Z,16Z)/20:4(8Z,11Z,14Z,17Z)); TG(16:0/22:5(4Z,7Z,10Z,13Z,16Z)/20:5(5Z,8Z,11Z,14Z,17Z)); TG(16:0/22:5(4Z,7Z,10Z,13Z,16Z)/22:5(7Z,10Z,13Z,16Z,19Z)); TG(16:0/22:5(4Z,7Z,10Z,13Z,16Z)/22:6(4Z,7Z,10Z,13Z,16Z,19Z)); TG(16:0/22:5(4Z,7Z,10Z,13Z,16Z)/O-18:0); TG(16:0/18:3(9Z,12Z,15Z)/16:0); TG(16:0/18:3(9Z,12Z,15Z)/18:0); TG(16:0/18:3(9Z,12Z,15Z)/20:0); TG(16:0/18:3(9Z,12Z,15Z)/22:0); TG(16:0/18:3(9Z,12Z,15Z)/24:0); TG(16:0/18:3(9Z,12Z,15Z)/14:1(9Z)); TG(16:0/18:3(9Z,12Z,15Z)/16:1(9Z)); TG(16:0/18:3(9Z,12Z,15Z)/18:1(11Z)); TG(16:0/18:3(9Z,12Z,15Z)/18:1(9Z)); TG(16:0/18:3(9Z,12Z,15Z)/20:1(11Z)); TG(16:0/18:3(9Z,12Z,15Z)/20:3(5Z,8Z,11Z)); TG(16:0/18:3(9Z,12Z,15Z)/22:1(13Z)); TG(16:0/18:3(9Z,12Z,15Z)/24:1(15Z)); TG(16:0/18:3(9Z,12Z,15Z)/18:2(9Z,12Z)); TG(16:0/18:3(9Z,12Z,15Z)/18:3(6Z,9Z,12Z)); TG(16:0/18:3(9Z,12Z,15Z)/20:2n6); TG(16:0/18:3(9Z,12Z,15Z)/20:3n6); TG(16:0/18:3(9Z,12Z,15Z)/20:4(5Z,8Z,11Z,14Z)); TG(16:0/18:3(9Z,12Z,15Z)/22:2(13Z,16Z)); TG(16:0/18:3(9Z,12Z,15Z)/22:4(7Z,10Z,13Z,16Z)); TG(16:0/18:3(9Z,12Z,15Z)/22:5(4Z,7Z,10Z,13Z,16Z)); TG(16:0/18:3(9Z,12Z,15Z)/18:3(9Z,12Z,15Z)); TG(16:0/18:3(9Z,12Z,15Z)/18:4(6Z,9Z,12Z,15Z)); TG(16:0/18:3(9Z,12Z,15Z)/20:4(8Z,11Z,14Z,17Z)); TG(16:0/18:3(9Z,12Z,15Z)/20:5(5Z,8Z,11Z,14Z,17Z)); TG(16:0/18:3(9Z,12Z,15Z)/22:5(7Z,10Z,13Z,16Z,19Z)); TG(16:0/18:3(9Z,12Z,15Z)/22:6(4Z,7Z,10Z,13Z,16Z,19Z)); TG(16:0/18:3(9Z,12Z,15Z)/O-18:0); TG(16:0/18:4(6Z,9Z,12Z,15Z)/16:0); TG(16:0/18:4(6Z,9Z,12Z,15Z)/18:0); TG(16:0/18:4(6Z,9Z,12Z,15Z)/20:0); TG(16:0/18:4(6Z,9Z,12Z,15Z)/22:0); TG(16:0/18:4(6Z,9Z,12Z,15Z)/24:0); TG(16:0/18:4(6Z,9Z,12Z,15Z)/14:1(9Z)); TG(16:0/18:4(6Z,9Z,12Z,15Z)/16:1(9Z)); TG(16:0/18:4(6Z,9Z,12Z,15Z)/18:1(11Z)); TG(16:0/18:4(6Z,9Z,12Z,15Z)/18:1(9Z)); TG(16:0/18:4(6Z,9Z,12Z,15Z)/20:1(11Z)); TG(16:0/18:4(6Z,9Z,12Z,15Z)/20:3(5Z,8Z,11Z)); TG(16:0/18:4(6Z,9Z,12Z,15Z)/22:1(13Z)); TG(16:0/18:4(6Z,9Z,12Z,15Z)/24:1(15Z)); TG(16:0/18:4(6Z,9Z,12Z,15Z)/18:2(9Z,12Z)); TG(16:0/18:4(6Z,9Z,12Z,15Z)/18:3(6Z,9Z,12Z)); TG(16:0/18:4(6Z,9Z,12Z,15Z)/20:2n6); TG(16:0/18:4(6Z,9Z,12Z,15Z)/20:3n6); TG(16:0/18:4(6Z,9Z,12Z,15Z)/20:4(5Z,8Z,11Z,14Z)); TG(16:0/18:4(6Z,9Z,12Z,15Z)/22:2(13Z,16Z)); TG(16:0/18:4(6Z,9Z,12Z,15Z)/22:4(7Z,10Z,13Z,16Z)); TG(16:0/18:4(6Z,9Z,12Z,15Z)/22:5(4Z,7Z,10Z,13Z,16Z)); TG(16:0/18:4(6Z,9Z,12Z,15Z)/18:3(9Z,12Z,15Z)); TG(16:0/18:4(6Z,9Z,12Z,15Z)/18:4(6Z,9Z,12Z,15Z)); TG(16:0/18:4(6Z,9Z,12Z,15Z)/20:4(8Z,11Z,14Z,17Z)); TG(16:0/18:4(6Z,9Z,12Z,15Z)/20:5(5Z,8Z,11Z,14Z,17Z)); TG(16:0/18:4(6Z,9Z,12Z,15Z)/22:5(7Z,10Z,13Z,16Z,19Z)); TG(16:0/18:4(6Z,9Z,12Z,15Z)/22:6(4Z,7Z,10Z,13Z,16Z,19Z)); TG(16:0/18:4(6Z,9Z,12Z,15Z)/O-18:0); TG(16:0/20:4(8Z,11Z,14Z,17Z)/16:0); TG(16:0/20:4(8Z,11Z,14Z,17Z)/18:0); TG(16:0/20:4(8Z,11Z,14Z,17Z)/20:0); TG(16:0/20:4(8Z,11Z,14Z,17Z)/22:0); TG(16:0/20:4(8Z,11Z,14Z,17Z)/24:0); TG(16:0/20:4(8Z,11Z,14Z,17Z)/14:1(9Z)); TG(16:0/20:4(8Z,11Z,14Z,17Z)/16:1(9Z)); TG(16:0/20:4(8Z,11Z,14Z,17Z)/18:1(11Z)); TG(16:0/20:4(8Z,11Z,14Z,17Z)/18:1(9Z)); TG(16:0/20:4(8Z,11Z,14Z,17Z)/20:1(11Z)); TG(16:0/20:4(8Z,11Z,14Z,17Z)/20:3(5Z,8Z,11Z)); TG(16:0/20:4(8Z,11Z,14Z,17Z)/22:1(13Z)); TG(16:0/20:4(8Z,11Z,14Z,17Z)/24:1(15Z)); TG(16:0/20:4(8Z,11Z,14Z,17Z)/18:2(9Z,12Z)); TG(16:0/20:4(8Z,11Z,14Z,17Z)/18:3(6Z,9Z,12Z)); TG(16:0/20:4(8Z,11Z,14Z,17Z)/20:2n6); TG(16:0/20:4(8Z,11Z,14Z,17Z)/20:3n6); TG(16:0/20:4(8Z,11Z,14Z,17Z)/20:4(5Z,8Z,11Z,14Z)); TG(16:0/20:4(8Z,11Z,14Z,17Z)/22:2(13Z,16Z)); TG(16:0/20:4(8Z,11Z,14Z,17Z)/22:4(7Z,10Z,13Z,16Z)); TG(16:0/20:4(8Z,11Z,14Z,17Z)/22:5(4Z,7Z,10Z,13Z,16Z)); TG(16:0/20:4(8Z,11Z,14Z,17Z)/18:3(9Z,12Z,15Z)); TG(16:0/20:4(8Z,11Z,14Z,17Z)/18:4(6Z,9Z,12Z,15Z)); TG(16:0/20:4(8Z,11Z,14Z,17Z)/20:4(8Z,11Z,14Z,17Z))